AGORA2 Helicobacter pylori Hp P 13b: Phenylpropanoid biosynthesis
Organism: Helicobacter pylori Hp P 13b
4 reactions and 2 genes.
Reactions are grouped by the subsystem they have in other AGORA2 strains.

reaction | equation | compartment | EC | gene rule | PMID
Coniferyl aldehyde:NADP oxidoreductase | Coniferaldehyde + H2O + NADP+ <=> Ferulate + 2 H+ + NADPH | cytoplasm | - | WP_000418318.1 or AYS36_RS01625 | -
Coniferyl aldehyde:NAD oxidoreductase | Coniferaldehyde + H2O + NAD+ <=> Ferulate + 2 H+ + NADH | cytoplasm | - | WP_000418318.1 or AYS36_RS01625 | -
sinapoyl aldehyde:NADP oxidoreductase | H2O + NADP+ + Sinapaldehyde <=> 2 H+ + NADPH + Sinapate | cytoplasm | - | AYS36_RS01625 or WP_000418318.1 | -
sinapoyl aldehyde:NAD oxidoreductase | H2O + NAD+ + Sinapaldehyde <=> 2 H+ + NADH + Sinapate | cytoplasm | - | AYS36_RS01625 or WP_000418318.1 | -

Genes: WP_000418318.1, AYS36_RS01625